Taurine and hypotaurine metabolism in Legionella lansingensis
Subsystem of 45067.5 (emmamglass/ProbioticsAndWomensHealth), a genome-scale metabolic model of Legionella lansingensis. It holds 4 reactions and 10 genes.
The model file names no subsystems; reactions are grouped by the subsystem or pathway that their identifiers have in BiGG, VMH, KEGG or MetaCyc, so a group may be only a fragment of its pathway.
Gene identifiers with a prefix, such as achr:C2U31_11105, appear to be sequence matches in KEGG and can belong to other species.

- Phosphate + Acetyl-CoA ⇌ Acetylphosphate + CoA in the cytosol. Acetyl-Coa:Phosphate Acetyltransferase (EC 2.3.1.8), encoded by llg:44548918_01082 or llg:44548918_01506.
- ATP + Acetate ⇌ ADP + Acetylphosphate in the cytosol. Acetate Kinase (Ec:2.7.2.1) (EC 2.7.2.15), encoded by achr:C2U31_11105 or llg:44548918_01507 or acom:CEW83_03290 or llg:44548918_01083.
- Taurine + (5-L-Glutamyl)-peptide ⇌ 5-Glutamyl-taurine + Peptide in the cytosol. (5-L-Glutamyl)-Peptide:Taurine 5-Glutamyltransferase (EC 2.3.2.2), encoded by llg:44548918_02429 or amd:AMED_0106 or llg:44548918_02164.
- O2 + 2-Oxoglutarate + Taurine → Aminoacetaldehyde + CO2 + Succinate + Sulfite in the cytosol. Taurine, 2-oxoglutarate:O2 oxidoreductase (sulfite-forming) (EC 1.14.11.17), encoded by mbs:MRBBS_1363.

Genes: llg:44548918_01082, llg:44548918_01506, llg:44548918_02429, amd:AMED_0106, llg:44548918_02164, achr:C2U31_11105, llg:44548918_01507, acom:CEW83_03290, llg:44548918_01083, mbs:MRBBS_1363